Glycerophospholipid metabolism in Escherichia coli 0 1288 (part 2 of 2)
Subsystem of AGORA2 Escherichia coli 0 1288, a genome-scale metabolic model of Escherichia coli 0 1288, version 2.01. It holds 208 reactions and 75 genes.

- 1-isotetradecanoyl-sn-glycerol 3-phosphate (12-methyl-tridecanoyl, iso-C14) + fa1coa,Iso-C14:0 CoA Isotetradecanoyl-CoA => CoA + H+ + 1,2-diisotetradecanoyl-sn-glycerol 3-phosphate (12-methyl-tridecanoyl, iso-C14) in the cytosol. isotetradecanoyl-1-acylglycerol-3-phosphate O-acyltransferase (EC 2.3.1.51), encoded by WP_001488409.1 or BC06_RS07405 or WP_000965712.1. MetaNetX MNXR28673.
- CTP + H+ + 1,2-diisotetradecanoyl-sn-glycerol 3-phosphate (12-methyl-tridecanoyl, iso-C14) => CDP-1,2-diisotetradecanoylglycerol (12-methyl-tridecanoyl, iso-C14) + Diphosphate in the cytosol. isotetradecanoyl-phosphatidate cytidylyltransferase (EC 2.7.7.41), encoded by BC06_RS15530 or BC06_RS0122325 or WP_000922446.1. MetaNetX MNXR80503.
- CDP-1,2-diisotetradecanoylglycerol (12-methyl-tridecanoyl, iso-C14) + Glycerol 3-phosphate => CMP + H+ + Phosphatidylglycerophosphate (12-methyltridecanoyl, iso-C14) in the cytosol. isotetradecanoyl-CDPdiacylglycerolsn-glycerol-3-phosphate 3-phosphatidyltransferase (EC 2.7.8.5), encoded by BC06_RS15535 or WP_001160181.1 or BC06_RS12770. MetaNetX MNXR28718.
- H2O + Phosphatidylglycerophosphate (12-methyltridecanoyl, iso-C14) => Phosphatidylglycerol (12-methyltridecanoyl, iso-C14) + phosphate in the cytosol. isotetradecanoyl-Phosphatidylglycerophosphate phosphohydrolase (EC 3.1.3.27), encoded by (BC06_RS20355 or WP_000154044.1) or (WP_001256522.1 or BC06_RS16025). MetaNetX MNXR28724.
- CDP-1,2-diisotetradecanoylglycerol (12-methyl-tridecanoyl, iso-C14) + L-serine => CMP + H+ + Phosphatidylserine (12-methyl-tridecanoyl, iso-C14) in the cytosol. isotetradecanoyl-CDPdiacylglycerol-serine O-phosphatidyltransferase (EC 2.7.8.8), encoded by BC06_RS09525. MetaNetX MNXR28685.
- H+ + Phosphatidylserine (12-methyl-tridecanoyl, iso-C14) => CO2 + Phosphatidylethanolamine (12-methyl-tridecanoyl, iso-C14) in the cytosol. isotetradecanoyl-phosphatidylserine decarboxylase (EC 4.1.1.65), encoded by BC06_RS01380. MetaNetX MNXR28691.
- Glycerol 3-phosphate + H+ + fa3coa,Iso-C15:0 CoA Isopentadecanoyl-CoA => 1-isopentadecanoyl-sn-glycerol 3-phosphate (13-methyl-tetradecanoyl, iso-C15) + CoA in the cytosol. isopentadecanoyl-glycerol-3-phosphate O-acyltransferase (EC 2.3.1.15), encoded by (WP_001272796.1 or BC06_RS01995) or (BC06_RS07235 and BC06_RS17130). MetaNetX MNXR28665.
- 1-isopentadecanoyl-sn-glycerol 3-phosphate (13-methyl-tetradecanoyl, iso-C15) + fa3coa,Iso-C15:0 CoA Isopentadecanoyl-CoA => CoA + H+ + 1,2-diisopentadecanoyl-sn-glycerol 3-phosphate (13-methyl-tetradecanoyl, iso-C15) in the cytosol. isopentadecanoyl-1-acylglycerol-3-phosphate O-acyltransferase (EC 2.3.1.51), encoded by WP_000965712.1 or BC06_RS07405 or WP_001488409.1. MetaNetX MNXR28674.
- CTP + H+ + 1,2-diisopentadecanoyl-sn-glycerol 3-phosphate (13-methyl-tetradecanoyl, iso-C15) => CDP-1,2-diisopentadecanoylglycerol (13-methyl-tetradecanoyl, iso-C15) + Diphosphate in the cytosol. isopentadecanoyl-phosphatidate cytidylyltransferase (EC 2.7.7.41), encoded by BC06_RS0122325 or WP_000922446.1 or BC06_RS15530. MetaNetX MNXR80504.
- CDP-1,2-diisopentadecanoylglycerol (13-methyl-tetradecanoyl, iso-C15) + Glycerol 3-phosphate => CMP + H+ + Phosphatidylglycerophosphate (13-methyltetradecanoyl, iso-C15) in the cytosol. isopentadecanoyl-CDPdiacylglycerolsn-glycerol-3-phosphate 3-phosphatidyltransferase (EC 2.7.8.5), encoded by BC06_RS12770 or BC06_RS15535 or WP_001160181.1. MetaNetX MNXR28719.
- H2O + Phosphatidylglycerophosphate (13-methyltetradecanoyl, iso-C15) => Phosphatidylglycerol (13-methyltetradecanoyl, iso-C15) + phosphate in the cytosol. isopentadecanoyl-Phosphatidylglycerophosphate phosphohydrolase (EC 3.1.3.27), encoded by (BC06_RS20355 or WP_000154044.1) or (WP_001256522.1 or BC06_RS16025). MetaNetX MNXR28725.
- CDP-1,2-diisopentadecanoylglycerol (13-methyl-tetradecanoyl, iso-C15) + L-serine => CMP + H+ + Phosphatidylserine (13-methyl-tetradecanoyl, iso-C15) in the cytosol. isopentadecanoyl-CDPdiacylglycerol-serine O-phosphatidyltransferase (EC 2.7.8.8), encoded by BC06_RS09525. MetaNetX MNXR28686.
- H+ + Phosphatidylserine (13-methyl-tetradecanoyl, iso-C15) => CO2 + Phosphatidylethanolamine (13-methyl-tetradecanoyl, iso-C15) in the cytosol. isopentadecanoyl-phosphatidylserine decarboxylase (EC 4.1.1.65), encoded by BC06_RS01380. MetaNetX MNXR28692.
- Glycerol 3-phosphate + H+ + fa6coa,Iso-C16:0 CoA Isohexadecanoyl-CoA => 1-isohexadecanoyl-sn-glycerol 3-phosphate (14-methyl-pentadecanoyl, iso-C16) + CoA in the cytosol. isohexadecanoyl-glycerol-3-phosphate O-acyltransferase (EC 2.3.1.15), encoded by (WP_001272796.1 or BC06_RS01995) or (BC06_RS17130 and BC06_RS07235). MetaNetX MNXR28667.
- 1-isohexadecanoyl-sn-glycerol 3-phosphate (14-methyl-pentadecanoyl, iso-C16) + fa6coa,Iso-C16:0 CoA Isohexadecanoyl-CoA => CoA + H+ + 1,2-diisohexadecanoyl-sn-glycerol 3-phosphate (14-methyl-pentadecanoyl, iso-C16) in the cytosol. isohexadecanoyl-1-acylglycerol-3-phosphate O-acyltransferase (EC 2.3.1.51), encoded by WP_001488409.1 or WP_000965712.1 or BC06_RS07405. MetaNetX MNXR28676.
- CTP + H+ + 1,2-diisohexadecanoyl-sn-glycerol 3-phosphate (14-methyl-pentadecanoyl, iso-C16) => CDP-1,2-diisohexadecanoylglycerol (14-methyl-pentadecanoyl, iso-C16) + Diphosphate in the cytosol. isohexadecanoyl-phosphatidate cytidylyltransferase (EC 2.7.7.41), encoded by BC06_RS15530 or BC06_RS0122325 or WP_000922446.1. MetaNetX MNXR80506.
- CDP-1,2-diisohexadecanoylglycerol (14-methyl-pentadecanoyl, iso-C16) + Glycerol 3-phosphate => CMP + H+ + Phosphatidylglycerophosphate (14-methylpentadecanoyl, iso-C16) in the cytosol. isohexadecanoyl-CDPdiacylglycerolsn-glycerol-3-phosphate 3-phosphatidyltransferase (EC 2.7.8.5), encoded by BC06_RS12770 or WP_001160181.1 or BC06_RS15535. MetaNetX MNXR28721.
- H2O + Phosphatidylglycerophosphate (14-methylpentadecanoyl, iso-C16) => Phosphatidylglycerol (14-methylpentadecanoyl, iso-C16) + phosphate in the cytosol. isohexadecanoyl-Phosphatidylglycerophosphate phosphohydrolase (EC 3.1.3.27), encoded by (WP_000154044.1 or BC06_RS20355) or (BC06_RS16025 or WP_001256522.1). MetaNetX MNXR28727.
- CDP-1,2-diisohexadecanoylglycerol (14-methyl-pentadecanoyl, iso-C16) + L-serine => CMP + H+ + Phosphatidylserine (14-methyl-pentadecanoyl, iso-C16) in the cytosol. isohexadecanoyl-CDPdiacylglycerol-serine O-phosphatidyltransferase (EC 2.7.8.8), encoded by BC06_RS09525. MetaNetX MNXR28688.
- H+ + Phosphatidylserine (14-methyl-pentadecanoyl, iso-C16) => CO2 + Phosphatidylethanolamine (14-methyl-pentadecanoyl, iso-C16) in the cytosol. isohexadecanoyl-phosphatidylserine decarboxylase (EC 4.1.1.65), encoded by BC06_RS01380. MetaNetX MNXR28694.
- Glycerol 3-phosphate + fa11coa, Iso-C17:0 CoA Isoheptadecanoyl-CoA => 1-isoheptadecanoyl-sn-glycerol 3-phosphate (15-methyl-hexadecanoyl, iso-C17) + CoA in the cytosol. isoheptadecanoyl-glycerol-3-phosphate O-acyltransferase (EC 2.3.1.15), encoded by (WP_001272796.1 or BC06_RS01995) or (BC06_RS17130 and BC06_RS07235). MetaNetX MNXR28662.
- 1-isoheptadecanoyl-sn-glycerol 3-phosphate (15-methyl-hexadecanoyl, iso-C17) + fa11coa, Iso-C17:0 CoA Isoheptadecanoyl-CoA => CoA + 1,2-diisoheptadecanoyl-sn-glycerol 3-phosphate (15-methyl-hexadecanoyl, iso-C17) in the cytosol. isoheptadecanoyl-1-acylglycerol-3-phosphate O-acyltransferase (EC 2.3.1.51), encoded by BC06_RS07405 or WP_000965712.1 or WP_001488409.1. MetaNetX MNXR28672.
- CTP + H+ + 1,2-diisoheptadecanoyl-sn-glycerol 3-phosphate (15-methyl-hexadecanoyl, iso-C17) => CDP-1,2-diisoheptadecanoylglycerol (15-methyl-hexadecanoyl, iso-C17) + Diphosphate in the cytosol. isoheptadecanoyl-phosphatidate cytidylyltransferase (EC 2.7.7.41), encoded by WP_000922446.1 or BC06_RS0122325 or BC06_RS15530. MetaNetX MNXR80501.
- CDP-1,2-diisoheptadecanoylglycerol (15-methyl-hexadecanoyl, iso-C17) + Glycerol 3-phosphate => CMP + H+ + Phosphatidylglycerophosphate (15-methyl-hexadecanoyl, iso-C17) in the cytosol. isoheptadecanoyl-CDPdiacylglycerolsn-glycerol-3-phosphate 3-phosphatidyltransferase (EC 2.7.8.5), encoded by BC06_RS12770 or BC06_RS15535 or WP_001160181.1. MetaNetX MNXR28716.
- H2O + Phosphatidylglycerophosphate (15-methyl-hexadecanoyl, iso-C17) => Phosphatidylglycerol (15-methyl-hexadecanoyl, iso-C17) + phosphate in the cytosol. isoheptadecanoyl-Phosphatidylglycerophosphate phosphohydrolase (EC 3.1.3.27), encoded by (WP_000154044.1 or BC06_RS20355) or (WP_001256522.1 or BC06_RS16025). MetaNetX MNXR28722.
- CDP-1,2-diisoheptadecanoylglycerol (15-methyl-hexadecanoyl, iso-C17) + L-serine => CMP + H+ + Phosphatidylserine (15-methyl-hexadecanoyl, iso-C17) in the cytosol. isoheptadecanoyl-CDPdiacylglycerol-serine O-phosphatidyltransferase (EC 2.7.8.8), encoded by BC06_RS09525. MetaNetX MNXR28683.
- H+ + Phosphatidylserine (15-methyl-hexadecanoyl, iso-C17) => CO2 + Phosphatidylethanolamine (15-methyl-hexadecanoyl, iso-C17) in the cytosol. isoheptadecanoyl-phosphatidylserine decarboxylase (EC 4.1.1.65), encoded by BC06_RS01380. MetaNetX MNXR28689.
- Glycerol 3-phosphate + NAD+ <=> Dihydroxyacetone phosphate + H+ + NADH in the cytosol. Glycerol-3-Phosphate Dehydrogenase (NAD) (EC 1.1.1.94), encoded by BC06_RS04140 or BC06_RS04140. MetaNetX MNXR2438.
- Dihydroxyacetone phosphate + H2O => glycerone + phosphate in the cytosol. Alkaline Phosphatase (EC 3.1.3.1), encoded by (BC06_RS00050 or BC06_RS20520 or WP_000814399.1) or WP_000114234.1. MetaNetX MNXR662.
- Acyl coenzyme A + Dihydroxyacetone phosphate <=> 1-acylglycerone 3-phosphate(2-) + CoA + H+ in the cytosol. Acyl-CoA:glycerone-phosphate O-acyltransferase, encoded by WP_001122789.1 or BC06_RS02200.
- Glycerol 3-phosphate + NADP+ => Dihydroxyacetone phosphate + H+ + NADPH in the cytosol. glycerol-3-phosphate dehydrogenase (NADP) (EC 1.1.1.94), encoded by BC06_RS04140 or BC06_RS04140. Rhea 11099; KEGG R00844; MetaNetX MNXR99877.
- Glycerol 3-phosphate + Ubiquinone-8 => Dihydroxyacetone phosphate + Ubiquinol-8 in the cytosol. glycerol-3-phosphate dehydrogenase (ubiquinone-8) (EC 1.1.99.5), encoded by WP_000448152.1. MetaNetX MNXR69074.
- Glycerol 3-phosphate + Menaquinone 8 => Dihydroxyacetone phosphate + Menaquinol 8 in the cytosol. glycerol-3-phosphate dehydrogenase (menaquinone-8) (EC 1.1.99.5), encoded by BC06_RS05530 or ((WP_001209921.1 or BC06_RS11310) and BC06_RS11315). MetaNetX MNXR26706.
- 2-Demethylmenaquinone 8 + Glycerol 3-phosphate => 2-Demethylmenaquinol 8 + Dihydroxyacetone phosphate in the cytosol. glycerol-3-phosphate dehydrogenase (demethylmenaquinone-8) (EC 1.1.99.5), encoded by BC06_RS05530 or ((WP_001209921.1 or BC06_RS11310) and BC06_RS11315). MetaNetX MNXR69075.
- FAD + Glycerol 3-phosphate => Dihydroxyacetone phosphate + FADH2 in the cytosol. glycerol 3 phosphate dehydrogenase FAD irreversible, encoded by (BC06_RS11310 or WP_001209921.1) or BC06_RS05530 or BC06_RS11315 or WP_000448152.1.
- Glycerol + NADP+ <=> D-Glyceraldehyde + H+ + NADPH in the cytosol. Glycerol:NADP+ Oxidoreductase (EC 1.1.1.72), encoded by WP_001058807.1.
- CDP-1,2-ditetradecanoylglycerol + L-serine => CMP + H+ + phosphatidylserine (ditetradecanoyl, n-C14:0) in the cytosol. Phosphatidylserine syntase (n-C14:0) (EC 2.7.8.8), encoded by BC06_RS09525. MetaNetX MNXR69813.
- H+ + phosphatidylserine (ditetradecanoyl, n-C14:0) => CO2 + phosphatidylethanolamine (ditetradecanoyl, n-C14:0) in the cytosol. Phosphatidylserine decarboxylase (n-C14:0) (EC 4.1.1.65), encoded by BC06_RS01380. MetaNetX MNXR69802.
- N-Acyl-L-amino acid + H2O <=> R total + H+ + L-2-Amino acid in the cytosol. N-Acyl-L-amino-acid amidohydrolase, encoded by WP_001277801.1.
- 2 H2O + Phosphatidylcholine <=> R total 2 position + R total + sn-Glycero-3-phosphocholine + 2 H+ in the cytosol. 2-Lysophosphatidylcholine acylhydrolase, encoded by WP_072127261.1 or WP_021499502.1.
- 2-Acyl-sn-glycero-3-phosphoethanolamine + H2O <=> R total + sn-Glycero-3-phosphoethanolamine in the cytosol. L-2-Lysophosphatidylethanolamine aldehydohydrolase, encoded by WP_021499502.1 or WP_072127261.1.
- sn-Glycero-3-phosphoethanolamine + H2O => Ethanolamine + Glycerol 3-phosphate + H+ in the cytosol. Glycerophosphodiester phosphodiesterase (Glycerophosphoethanolamine) (EC 3.1.4.46), encoded by (WP_000779084.1 or WP_000073590.1 or BC06_RS05420) or BC06_RS11325. MetaNetX MNXR2803.
- sn-Glycero-3-phosphocholine + H2O => Choline + Glycerol 3-phosphate + H+ in the cytosol. Glycerophosphodiester Phosphodiesterase (Glycerophosphocholine) (EC 3.1.4.2, 3.1.4.46), encoded by (BC06_RS05420 or WP_000073590.1 or WP_000779084.1) or BC06_RS11325. Rhea 16064; KEGG R01030; MetaNetX MNXR100410.
- Choline + NADP+ <=> betaine aldehyde + H+ + NADPH in the cytosol. Choline dehydrogenase (NADP), encoded by BC06_RS00855 or WP_000700809.1 or BC06_RS15225 or BC06_RS04480 or BC06_RS16215 or BC06_RS20770 or WP_000737339.1.
- ATP + CoA + Pimelate => AMP + Pimeloyl-CoA + Diphosphate in the cytosol. 6-carboxyhexanoate-CoA ligase (EC 6.2.1.14), no gene assigned. MetaNetX MNXR1141.
- 1,2-Diacyl-sn-glycerol (didodecanoyl, n-C12:0) + ATP => ADP + H+ + 1,2-didodecanoyl-sn-glycerol 3-phosphate in the cytosol. diacylglycerol kinase (n-C12:0) (EC 2.7.1.107), encoded by BC06_RS01990 or WP_000002907.1. MetaNetX MNXR94179.
- 1,2-Diacyl-sn-glycerol (ditetradecanoyl, n-C14:0) + ATP => ADP + H+ + 1,2-ditetradecanoyl-sn-glycerol 3-phosphate in the cytosol. diacylglycerol kinase (n-C14:0) (EC 2.7.1.107), encoded by BC06_RS01990 or WP_000002907.1. MetaNetX MNXR94180.
- 1,2-Diacyl-sn-glycerol (ditetradec-7-enoyl, n-C14:1) + ATP => ADP + H+ + 1,2-ditetradec-7-enoyl-sn-glycerol 3-phosphate in the cytosol. diacylglycerol kinase (n-C14:1) (EC 2.7.1.107), encoded by WP_000002907.1 or BC06_RS01990. MetaNetX MNXR94181.
- 1,2-Diacyl-sn-glycerol (dihexadecanoyl, n-C16:0) + ATP => ADP + H+ + 1,2-dihexadecanoyl-sn-glycerol 3-phosphate in the cytosol. diacylglycerol kinase (n-C16:0) (EC 2.7.1.107), encoded by WP_000002907.1 or BC06_RS01990. MetaNetX MNXR82117.
- 1,2-Diacyl-sn-glycerol (dihexadec-9-enoyl, n-C16:1) + ATP => ADP + H+ + 1,2-dihexadec-9-enoyl-sn-glycerol 3-phosphate in the cytosol. diacylglycerol kinase (n-C16:1) (EC 2.7.1.107), encoded by BC06_RS01990 or WP_000002907.1. MetaNetX MNXR94182.
- 1,2-Diacyl-sn-glycerol (dioctadecanoyl, n-C18:0) + ATP => ADP + H+ + 1,2-dioctadecanoyl-sn-glycerol 3-phosphate in the cytosol. diacylglycerol kinase (n-C18:0) (EC 2.7.1.107), encoded by BC06_RS01990 or WP_000002907.1. MetaNetX MNXR94183.
- 1,2-Diacyl-sn-glycerol (dioctadec-11-enoyl, n-C18:1) + ATP => ADP + H+ + 1,2-dioctadec-11-enoyl-sn-glycerol 3-phosphate in the cytosol. diacylglycerol kinase (n-C18:1) (EC 2.7.1.107), encoded by WP_000002907.1 or BC06_RS01990. MetaNetX MNXR94184.
- (2-Aminoethyl)phosphonate + CTP + H+ => CMP-2-aminoethylphosphonate + Diphosphate in the cytosol. Ethanolamine-Phosphate Cytidylyltransferase (EC 2.7.7.14), encoded by BC06_RS19240.
- 2-Acyl-Sn-Glycero-3-Phosphocholine + H2O => R total + sn-Glycero-3-phosphocholine + H+ in the cytosol. 2-Acyl-sn-glycero-3-phosphocholine acylhydrolase, encoded by WP_072127261.1 or WP_021499502.1.
- cholesterol + Phosphatidylcholine => lysophosphatidylcholine + cholesterol ester in the cytosol. Phosphatidylcholine:Sterol O-Acyltransferase (EC 2.3.1.43), encoded by BC06_RS10480 or WP_000118833.1 or WP_000524979.1. Rhea 21207; KEGG R02114.
- H2O + lysophosphatidylcholine => R total + sn-Glycero-3-phosphocholine + H+ in the cytosol. Lysophospholipase, encoded by WP_021499502.1 or WP_072127261.1. MetaNetX MNXR101122.
- 2-Acyl-Sn-Glycero-3-Phosphocholine <=> lysophosphatidylcholine in the cytosol. Lysolecithin 2,3-acylmutase, encoded by WP_000071134.1 or BC06_RS06650.
- 1,2-Dianteisoheptadecanoyl-sn-glycerol + ATP => ADP + H+ + 1,2-dianteisoheptadecanoyl-sn-glycerol 3-phosphate (14-methyl-hexadecanoyl, anteiso-C17) in the cytosol. anteisoheptadecanoyl-Diacylglycerol kinase (EC 2.7.1.107), encoded by WP_000002907.1 or BC06_RS01990. MetaNetX MNXR28711.
- 1,2-Dianteisopentadecanoyl-sn-glycerol + ATP => ADP + H+ + 1,2-dianteisopentadecanoyl-sn-glycerol 3-phosphate (12-methyl-tetradecanoyl, anteiso-C15) in the cytosol. anteisopentadecanoyl-Diacylglycerol kinase (EC 2.7.1.107), encoded by WP_000002907.1 or BC06_RS01990. MetaNetX MNXR28714.
- 1,2-Diisoheptadecanoyl-sn-glycerol + ATP => ADP + H+ + 1,2-diisoheptadecanoyl-sn-glycerol 3-phosphate (15-methyl-hexadecanoyl, iso-C17) in the cytosol. isoheptadecanoyl-Diacylglycerol kinase (EC 2.7.1.107), encoded by WP_000002907.1 or BC06_RS01990. MetaNetX MNXR28710.
- 1,2-Diisohexadecanoyl-sn-glycerol + ATP => ADP + H+ + 1,2-diisohexadecanoyl-sn-glycerol 3-phosphate (14-methyl-pentadecanoyl, iso-C16) in the cytosol. isohexadecanoyl-Diacylglycerol kinase (EC 2.7.1.107), encoded by BC06_RS01990 or WP_000002907.1. MetaNetX MNXR28715.
- 1,2-Diisopentadecanoyl-sn-glycerol + ATP => ADP + H+ + 1,2-diisopentadecanoyl-sn-glycerol 3-phosphate (13-methyl-tetradecanoyl, iso-C15) in the cytosol. isopentadecanoyl-Diacylglycerol kinase (EC 2.7.1.107), encoded by WP_000002907.1 or BC06_RS01990. MetaNetX MNXR28713.
- 1,2-Diisotetradecanoyl-sn-glycerol + ATP => ADP + H+ + 1,2-diisotetradecanoyl-sn-glycerol 3-phosphate (12-methyl-tridecanoyl, iso-C14) in the cytosol. isotetradecanoyl-Diacylglycerol kinase (EC 2.7.1.107), encoded by BC06_RS01990 or WP_000002907.1. MetaNetX MNXR28712.
- 1-Acyl-sn-glycero-3-phosphoethanolamine (n-C12:0) + H2O => laurate + sn-Glycero-3-phosphoethanolamine + H+ in the cytosol. Lysophospholipase L1 (2-acylglycerophosphoethanolamine, n-C12:0) (EC 3.1.1.5), encoded by BC06_RS03050 or WP_000487654.1. MetaNetX MNXR94194.
- 1-Acyl-sn-glycero-3-phosphoethanolamine (n-C14:0) + H2O => sn-Glycero-3-phosphoethanolamine + H+ + tetradecanoate (n-C14:0) in the cytosol. Lysophospholipase L1 (2-acylglycerophosphoethanolamine, n-C14:0) (EC 3.1.1.5), encoded by WP_000487654.1 or BC06_RS03050. MetaNetX MNXR3277.
- 1-Acyl-sn-glycero-3-phosphoethanolamine (n-C14:1) + H2O => sn-Glycero-3-phosphoethanolamine + H+ + tetradecenoate (n-C14:1) in the cytosol. Lysophospholipase L1 (2-acylglycerophosphoethanolamine, n-C14:1) (EC 3.1.1.5), encoded by BC06_RS03050 or WP_000487654.1. MetaNetX MNXR94195.
- 1-Acyl-sn-glycero-3-phosphoethanolamine (n-C16:0) + H2O => sn-Glycero-3-phosphoethanolamine + H+ + Hexadecanoate (n-C16:0) in the cytosol. Lysophospholipase L1 (2-acylglycerophosphoethanolamine, n-C16:0) (EC 3.1.1.5), encoded by BC06_RS03050 or WP_000487654.1. MetaNetX MNXR3279.
- 1-Acyl-sn-glycero-3-phosphoethanolamine (n-C16:1) + H2O => sn-Glycero-3-phosphoethanolamine + H+ + Hexadecenoate (n-C16:1) in the cytosol. Lysophospholipase L1 (2-acylglycerophosphoethanolamine, n-C16:1) (EC 3.1.1.5), encoded by BC06_RS03050 or WP_000487654.1. MetaNetX MNXR94196.
- 1-Acyl-sn-glycero-3-phosphoethanolamine (n-C18:0) + H2O => sn-Glycero-3-phosphoethanolamine + H+ + octadecanoate (n-C18:0) in the cytosol. Lysophospholipase L1 (2-acylglycerophosphoethanolamine, n-C18:0) (EC 3.1.1.5), encoded by BC06_RS03050 or WP_000487654.1. MetaNetX MNXR80382.
- 1-Acyl-sn-glycero-3-phosphoethanolamine (n-C18:1) + H2O => sn-Glycero-3-phosphoethanolamine + H+ + octadecenoate (n-C18:1) in the cytosol. Lysophospholipase L1 (2-acylglycerophosphoethanolamine, n-C18:1) (EC 3.1.1.5), encoded by WP_000487654.1 or BC06_RS03050. MetaNetX MNXR80383.
- 1-Acyl-sn-glycero-3-phosphoglycerol (n-C12:0) + H2O => laurate + Glycerophosphoglycerol + H+ in the cytosol. Lysophospholipase L1 (2-acylglycerophosphoglycerol, n-C12:0) (EC 3.1.1.5), encoded by BC06_RS03050 or WP_000487654.1. MetaNetX MNXR94197.
- Glycerophosphoglycerol + H2O => Glycerol 3-phosphate + Glycerol + H+ in the cytosol. Glycerophosphodiester phosphodiesterase (Glycerophosphoglycerol) (EC 3.1.4.46), encoded by (WP_000073590.1 or BC06_RS05420 or WP_000779084.1) or BC06_RS11325. MetaNetX MNXR69183.
- 1-Acyl-sn-glycero-3-phosphoglycerol (n-C14:0) + H2O => Glycerophosphoglycerol + H+ + tetradecanoate (n-C14:0) in the cytosol. Lysophospholipase L1 (2-acylglycerophosphoglycerol, n-C14:0) (EC 3.1.1.5), encoded by WP_000487654.1 or BC06_RS03050. MetaNetX MNXR94198.
- 1-Acyl-sn-glycero-3-phosphoglycerol (n-C14:1) + H2O => Glycerophosphoglycerol + H+ + tetradecenoate (n-C14:1) in the cytosol. Lysophospholipase L1 (2-acylglycerophosphoglycerol, n-C14:1) (EC 3.1.1.5), encoded by BC06_RS03050 or WP_000487654.1. MetaNetX MNXR94199.
- 1-Acyl-sn-glycero-3-phosphoglycerol (n-C16:0) + H2O => Glycerophosphoglycerol + H+ + Hexadecanoate (n-C16:0) in the cytosol. Lysophospholipase L1 (2-acylglycerophosphoglycerol, n-C16:0) (EC 3.1.1.5), encoded by WP_000487654.1 or BC06_RS03050. MetaNetX MNXR94200.
- 1-Acyl-sn-glycero-3-phosphoglycerol (n-C16:1) + H2O => Glycerophosphoglycerol + H+ + Hexadecenoate (n-C16:1) in the cytosol. Lysophospholipase L1 (2-acylglycerophosphoglycerol, n-C16:1) (EC 3.1.1.5), encoded by BC06_RS03050 or WP_000487654.1. MetaNetX MNXR94201.
- 1-Acyl-sn-glycero-3-phosphoglycerol (n-C18:0) + H2O => Glycerophosphoglycerol + H+ + octadecanoate (n-C18:0) in the cytosol. Lysophospholipase L1 (2-acylglycerophosphoglycerol, n-C18:0) (EC 3.1.1.5), encoded by WP_000487654.1 or BC06_RS03050. MetaNetX MNXR94202.
- 1-Acyl-sn-glycero-3-phosphoglycerol (n-C18:1) + H2O => Glycerophosphoglycerol + H+ + octadecenoate (n-C18:1) in the cytosol. Lysophospholipase L1 (2-acylglycerophosphoglycerol, n-C18:1) (EC 3.1.1.5), encoded by BC06_RS03050 or WP_000487654.1. MetaNetX MNXR69346.
- 2-dodecanoyl-sn-glycerol 3-phosphate + H2O => laurate + Glycerol 3-phosphate + 2 H+ in the cytosol. Lysophospholipase L2 (2-acylglycerophosphotidate, n-C12:0) (EC 3.1.1.5), encoded by BC06_RS03050 or WP_000487654.1. MetaNetX MNXR69347.
- 2-tetradecanoyl-sn-glycerol 3-phosphate + H2O => Glycerol 3-phosphate + 2 H+ + tetradecanoate (n-C14:0) in the cytosol. Lysophospholipase L2 (2-acylglycerophosphotidate, n-C14:0) (EC 3.1.1.5), encoded by WP_000487654.1 or BC06_RS03050. MetaNetX MNXR69348.
- 2-tetradec-7-enoyl-sn-glycerol 3-phosphate + H2O => Glycerol 3-phosphate + 2 H+ + tetradecenoate (n-C14:1) in the cytosol. Lysophospholipase L2 (2-acylglycerophosphotidate, n-C14:1) (EC 3.1.1.5), encoded by BC06_RS03050 or WP_000487654.1. MetaNetX MNXR69349.
- 2-hexadecanoyl-sn-glycerol 3-phosphate + H2O => Glycerol 3-phosphate + 2 H+ + Hexadecanoate (n-C16:0) in the cytosol. Lysophospholipase L2 (2-acylglycerophosphotidate, n-C16:0) (EC 3.1.1.5), encoded by WP_000487654.1 or BC06_RS03050. MetaNetX MNXR83224.
- 2-hexadec-9-enoyl-sn-glycerol 3-phosphate + H2O => Glycerol 3-phosphate + 2 H+ + Hexadecenoate (n-C16:1) in the cytosol. Lysophospholipase L2 (2-acylglycerophosphotidate, n-C16:1) (EC 3.1.1.5), encoded by BC06_RS03050 or WP_000487654.1. MetaNetX MNXR80385.
- 2-octadecanoyl-sn-glycerol 3-phosphate + H2O => Glycerol 3-phosphate + 2 H+ + octadecanoate (n-C18:0) in the cytosol. Lysophospholipase L2 (2-acylglycerophosphotidate, n-C18:0) (EC 3.1.1.5), encoded by BC06_RS03050 or WP_000487654.1. MetaNetX MNXR83225.
- 2-octadec-11-enoyl-sn-glycerol 3-phosphate + H2O => Glycerol 3-phosphate + 2 H+ + octadecenoate (n-C18:1) in the cytosol. Lysophospholipase L2 (2-acylglycerophosphotidate, n-C18:1) (EC 3.1.1.5), encoded by WP_000487654.1 or BC06_RS03050. MetaNetX MNXR69352.
- 2-Acyl-sn-glycero-3-phosphoethanolamine (n-C12:0) + H2O => laurate + sn-Glycero-3-phosphoethanolamine + H+ in the cytosol. Lysophospholipase L2 (2-acylglycerophosphoethanolamine, n-C12:0) (EC 3.1.1.5), encoded by BC06_RS03050 or WP_000487654.1. MetaNetX MNXR94217.
- 2-Acyl-sn-glycero-3-phosphoethanolamine (n-C14:0) + H2O => sn-Glycero-3-phosphoethanolamine + H+ + tetradecanoate (n-C14:0) in the cytosol. Lysophospholipase L2 (2-acylglycerophosphoethanolamine, n-C14:0) (EC 3.1.1.5), encoded by WP_000487654.1 or BC06_RS03050. MetaNetX MNXR3312.
- 2-Acyl-sn-glycero-3-phosphoethanolamine (n-C14:1) + H2O => sn-Glycero-3-phosphoethanolamine + H+ + tetradecenoate (n-C14:1) in the cytosol. Lysophospholipase L2 (2-acylglycerophosphoethanolamine, n-C14:1) (EC 3.1.1.5), encoded by BC06_RS03050 or WP_000487654.1. MetaNetX MNXR94218.
- 2-Acyl-sn-glycero-3-phosphoethanolamine (n-C16:0) + H2O => sn-Glycero-3-phosphoethanolamine + H+ + Hexadecanoate (n-C16:0) in the cytosol. Lysophospholipase L2 (2-acylglycerophosphoethanolamine, n-C16:0) (EC 3.1.1.5), encoded by BC06_RS03050 or WP_000487654.1. MetaNetX MNXR69370.
- 2-Acyl-sn-glycero-3-phosphoethanolamine (n-C16:1) + H2O => sn-Glycero-3-phosphoethanolamine + H+ + Hexadecenoate (n-C16:1) in the cytosol. Lysophospholipase L2 (2-acylglycerophosphoethanolamine, n-C16:1) (EC 3.1.1.5), encoded by WP_000487654.1 or BC06_RS03050. MetaNetX MNXR94219.
- 2-Acyl-sn-glycero-3-phosphoethanolamine (n-C18:0) + H2O => sn-Glycero-3-phosphoethanolamine + H+ + octadecanoate (n-C18:0) in the cytosol. Lysophospholipase L2 (2-acylglycerophosphoethanolamine, n-C18:0) (EC 3.1.1.5), encoded by WP_000487654.1 or BC06_RS03050. MetaNetX MNXR69371.
- 2-Acyl-sn-glycero-3-phosphoethanolamine (n-C18:1) + H2O => sn-Glycero-3-phosphoethanolamine + H+ + octadecenoate (n-C18:1) in the cytosol. Lysophospholipase L2 (2-acylglycerophosphoethanolamine, n-C18:1) (EC 3.1.1.5), encoded by WP_000487654.1 or BC06_RS03050. MetaNetX MNXR94220.
- 2-Acyl-sn-glycero-3-phosphoglycerol (n-C12:0) + H2O => laurate + Glycerophosphoglycerol + H+ in the cytosol. Lysophospholipase L2 (2-acylglycerophosphoglycerol, n-C12:0) (EC 3.1.1.5), encoded by BC06_RS03050 or WP_000487654.1. MetaNetX MNXR94221.
- 2-Acyl-sn-glycero-3-phosphoglycerol (n-C14:0) + H2O => Glycerophosphoglycerol + H+ + tetradecanoate (n-C14:0) in the cytosol. Lysophospholipase L2 (2-acylglycerophosphoglycerol, n-C14:0) (EC 3.1.1.5), encoded by WP_000487654.1 or BC06_RS03050. MetaNetX MNXR94222.
- 2-Acyl-sn-glycero-3-phosphoglycerol (n-C14:1) + H2O => Glycerophosphoglycerol + H+ + tetradecenoate (n-C14:1) in the cytosol. Lysophospholipase L2 (2-acylglycerophosphoglycerol, n-C14:1) (EC 3.1.1.5), encoded by WP_000487654.1 or BC06_RS03050. MetaNetX MNXR94223.
- 2-Acyl-sn-glycero-3-phosphoglycerol (n-C16:0) + H2O => Glycerophosphoglycerol + H+ + Hexadecanoate (n-C16:0) in the cytosol. Lysophospholipase L2 (2-acylglycerophosphoglycerol, n-C16:0) (EC 3.1.1.5), encoded by WP_000487654.1 or BC06_RS03050. MetaNetX MNXR94224.
- 2-Acyl-sn-glycero-3-phosphoglycerol (n-C16:1) + H2O => Glycerophosphoglycerol + H+ + Hexadecenoate (n-C16:1) in the cytosol. Lysophospholipase L2 (2-acylglycerophosphoglycerol, n-C16:1) (EC 3.1.1.5), encoded by WP_000487654.1 or BC06_RS03050. MetaNetX MNXR94225.
- 2-Acyl-sn-glycero-3-phosphoglycerol (n-C18:0) + H2O => Glycerophosphoglycerol + H+ + octadecanoate (n-C18:0) in the cytosol. Lysophospholipase L2 (2-acylglycerophosphoglycerol, n-C18:0) (EC 3.1.1.5), encoded by BC06_RS03050 or WP_000487654.1. MetaNetX MNXR94226.
- 2-Acyl-sn-glycero-3-phosphoglycerol (n-C18:1) + H2O => Glycerophosphoglycerol + H+ + octadecenoate (n-C18:1) in the cytosol. Lysophospholipase L2 (2-acylglycerophosphoglycerol, n-C18:1) (EC 3.1.1.5), encoded by BC06_RS03050 or WP_000487654.1. MetaNetX MNXR94227.
- H2O + Serine phosphoethanolamine <=> O-phosphonatoethanaminium(1-) + H+ + L-serine in the cytosol. Serine-phosphoethanolamine ethanolaminephosphohydrolase, encoded by BC06_RS07360.
- CTP + O-phosphonatoethanaminium(1-) + H+ => CDP-ethanolamine(1-) + Diphosphate in the cytosol. Phosphoethanolamine Cytidyltransferase (EC 2.7.7.14), encoded by BC06_RS19240. Rhea 24595; KEGG R02038; MetaNetX MNXR102498.
- 1-alkyl 2-acylglycerol + CDP-ethanolamine(1-) + H+ => 1-alkyl 2-acylglycerol 3-phosphoethanolamine + CMP + H2O in the cytosol. Alkyl Acylglycerol Phosphoethanolamine Transferase, encoded by BC06_RS21865 or WP_000964131.1.
- S-Adenosyl-L-methionine + O-phosphonatoethanaminium(1-) <=> N-methylethanolaminium phosphate(1-) + S-Adenosyl-L-homocysteine + H+ in the cytosol. S-Adenosyl-L-Methionine:Ethanolamine-Phosphate N-Methyltransferase (EC 2.1.1.103), encoded by WP_000139039.1. KEGG R02037; MetaNetX MNXR105345.
- N-methylethanolaminium phosphate(1-) + CTP + H+ <=> CDP-N-methylethanolamine + Diphosphate in the cytosol. CTP:N-methylethanolamine-phosphate cytidylyltransferase, encoded by WP_000246138.1 or BC06_RS08910.